Nucleotide salvage pathway in Edwardsiella tarda ATCC 23685
Subsystem of AGORA2 Edwardsiella tarda ATCC 23685, a genome-scale metabolic model of Edwardsiella tarda ATCC 23685, version 2.01. It holds 4 reactions and 4 genes.

- Adenine + 5-Phospho-alpha-D-ribose 1-diphosphate -> AMP + Diphosphate in the cytosol. Adenine Phosphoribosyltransferase (EC 2.4.2.7, 2.4.2.8), encoded by 500638.3.peg.1994.
- Guanine + 5-Phospho-alpha-D-ribose 1-diphosphate -> GMP + Diphosphate in the cytosol. Guanine Phosphoribosyltransferase (EC 2.4.2.22, 2.4.2.7, 2.4.2.8), encoded by 500638.3.peg.2055 or 500638.3.peg.739.
- Hypoxanthine + 5-Phospho-alpha-D-ribose 1-diphosphate -> IMP + Diphosphate in the cytosol. Hypoxanthine Phosphoribosyltransferase (Hypoxanthine) (EC 2.4.2.8), encoded by 500638.3.peg.2055.
- 5-Phospho-alpha-D-ribose 1-diphosphate + uracil -> Diphosphate + UMP in the cytosol. uracil phosphoribosyltransferase (EC 2.4.2.9), encoded by 500638.3.peg.2074.